One subsystem of FNEB7-bin-3_model_KBase_model (celawson87/reverseEcology), a genome-scale metabolic model of an organism or community that the file does not name: 8 reactions and 7 genes.
The model file names no subsystems; reactions are grouped by the subsystem or pathway that their identifiers have in BiGG, VMH, KEGG or MetaCyc, so a group may be only a fragment of its pathway.

1. ATP:D-tagatose-6-phosphate 1-phosphotransferase, EC 2.7.1.11, 2.7.1.144, 2.7.1.56
   ATP + D-Tagatose 6-phosphate <-> ADP + H+ + D-Tagatose 1,6-biphosphate  (cytosol_0)
   Genes: ((FNEB7-bin-3.genome.CDS.6299)) or ((FNEB7-bin-3.genome.CDS.5128))

2. UDPglucose 4-epimerase, EC 5.1.3.2
   UDP-glucose <-> UDP-galactose  (cytosol_0)
   Genes: FNEB7-bin-3.genome.CDS.4393 or FNEB7-bin-3.genome.CDS.6578 or FNEB7-bin-3.genome.CDS.6014

3. UDP-D-galactopyranose furanomutase, EC 5.4.99.9
   UDP-galactose <-> UDP-D-galacto-1,4-furanose  (cytosol_0)
   Genes: FNEB7-bin-3.genome.CDS.7177

4. a-galactosidase (stachyose), EC 3.2.1.22
   H2O + Stachyose -> Galactose + Melitose  (cytosol_0)
   Genes: FNEB7-bin-3.genome.CDS.4797

5. melibiose galactohydrolase, EC 3.2.1.22
   H2O + Melibiose <-> D-Glucose + Galactose  (cytosol_0)
   Genes: FNEB7-bin-3.genome.CDS.4797

6. ATP:D-galactose 1-phosphotransferase, EC 2.7.1.6
   ATP + Galactose <-> ADP + H+ + D-Galactose 1-phosphate  (cytosol_0)
   Genes: FNEB7-bin-3.genome.CDS.5128

7. Raffinose galactohydrolase, EC 3.2.1.22
   H2O + Melitose -> Sucrose + Galactose  (cytosol_0)
   Genes: FNEB7-bin-3.genome.CDS.4797

8. rxn03838, EC 3.2.1.22
   H2O + Manninotriose -> Galactose + Melibiose  (cytosol_0)
   Genes: FNEB7-bin-3.genome.CDS.4797

Subsystem: Galactose metabolism